Ascorbate and aldarate metabolism in Neisseria meningitidis serogroup C / serotype 2a (strain ATCC 700532 / FAM18)
Subsystem of Path2Models BMID000000141443, a genome-scale metabolic model of Neisseria meningitidis serogroup C / serotype 2a (strain ATCC 700532 / FAM18). It holds 1 reaction and 1 gene.
The model assigns no subsystems; reactions are grouped by the KEGG pathway of their KEGG reaction, so a group may be only a fragment of its pathway. Arrows are two-way because the pipeline did not curate directions.

1. R07671, EC 2.7.1.69
   ascorbate + Protein N(pi)-phospho-L-histidine <=> Protein histidine + L-ascorbate-6-phosphate  (intracellular)
   Genes: NMC2026